# Cardiolipin Biosynthesis CL(20:1(11Z)/20:4(5Z,8Z,11Z,14Z)/20:4(5Z,8Z,11Z,14Z)/22:0) (SMP0099993, PW101016)

Organism: Drosophila melanogaster
Category: Metabolite Pathway / Metabolic

## Description
Cardiolipin (CL) is an important component of the inner mitochondrial membrane where it constitutes about 20% of the total lipid composition. It is essential for the optimal function of numerous enzymes that are involved in mitochondrial energy metabolism (Wikipedia). Cardiolipin biosynthesis occurs mainly in the mitochondria, but there also exists an alternative synthesis route for CDP-diacylglycerol that takes place in the endoplasmic reticulum. This second route may supplement this pathway. All membrane-localized enzymes are coloured dark green in the image. First, dihydroxyacetone phosphate (or glycerone phosphate) from glycolysis is used by the cytosolic enzyme glycerol-3-phosphate dehydrogenase [NAD(+)] to synthesize sn-glycerol 3-phosphate. Second, the mitochondrial outer membrane enzyme glycerol-3-phosphate acyltransferase esterifies an acyl-group to the sn-1 position of sn-glycerol 3-phosphate to form 1-acyl-sn-glycerol 3-phosphate (lysophosphatidic acid or LPA). Third, the enzyme 1-acyl-sn-glycerol-3-phosphate acyltransferase converts LPA into phosphatidic acid (PA or 1,2-diacyl-sn-glycerol 3-phosphate) by esterifying an acyl-group to the sn-2 position of the glycerol backbone. PA is then transferred to the inner mitochondrial membrane to continue cardiolipin synthesis. Fourth, magnesium-dependent phosphatidate cytidylyltransferase catalyzes the conversion of PA into CDP-diacylglycerol. Fifth, CDP-diacylglycerol--glycerol-3-phosphate 3-phosphatidyltransferase synthesizes phosphatidylglycerophosphate (PGP). Sixth, phosphatidylglycerophosphatase and protein-tyrosine phosphatase dephosphorylates PGP to form phosphatidylglycerol (PG). Last, cardiolipin synthase catalyzes the synthesis of cardiolipin by transferring a phosphatidyl group from a second CDP-diacylglycerol to PG. It requires a divalent metal cation cofactor.

## Reactions
1. NADH + Dihydroxyacetone phosphate + Hydrogen Ion => NAD + Glycerol 3-phosphate; catalysed by Glycerol-3-phosphate dehydrogenase [NAD(+)], cytoplasmic (Gpdh)
2. Gondoyl-CoA + Glycerol 3-phosphate => Coenzyme A + LPA(20:1(11Z)/0:0); catalysed by BcDNA.GH07066 (mino)
3. LPA(20:1(11Z)/0:0) + Arachidonyl-CoA => Coenzyme A + PA(20:1(11Z)/20:4(5Z,8Z,11Z,14Z)); catalysed by 1-acyl-sn-glycerol-3-phosphate acyltransferase (Agpat1)
4. Transport: PA(20:1(11Z)/20:4(5Z,8Z,11Z,14Z)) [Mitochondrial Outer Membrane] => PA(20:1(11Z)/20:4(5Z,8Z,11Z,14Z)) [Mitochondrial Inner Membrane]
5. Cytidine triphosphate + PA(20:1(11Z)/20:4(5Z,8Z,11Z,14Z)) => Pyrophosphate + CDP-DG(20:1(11Z)/20:4(5Z,8Z,11Z,14Z)); catalysed by Phosphatidate cytidylyltransferase (CdsA-RA); EC 2.7.7.41
6. Glycerol 3-phosphate + CDP-DG(20:1(11Z)/20:4(5Z,8Z,11Z,14Z)) => Cytidine monophosphate + PGP(20:1(11Z)/20:4(5Z,8Z,11Z,14Z)); catalysed by CDP-diacylglycerol--glycerol-3-phosphate 3-phosphatidyltransferase (PL D); EC 2.7.8.5
7. Water + PGP(20:1(11Z)/20:4(5Z,8Z,11Z,14Z)) => PG(20:1(11Z)/20:4(5Z,8Z,11Z,14Z)) + Phosphate; catalysed by Phosphatidylglycerophosphatase and protein-tyrosine phosphatase 1 (PTPMT1)
8. CDP-DG(20:4(5Z,8Z,11Z,14Z)/22:0) + PG(20:1(11Z)/20:4(5Z,8Z,11Z,14Z)) => CL(20:1(11Z)/20:4(5Z,8Z,11Z,14Z)/20:4(5Z,8Z,11Z,14Z)/22:0) + Cytidine monophosphate; catalysed by Probable cardiolipin synthase (CMP-forming) (CLS)

## Linked pathways
Glycolysis via Dihydroxyacetone phosphate

## Proteins
Phosphatidate cytidylyltransferase (CdsA-RA, B6IDT4); BcDNA.GH07066 (mino, Q9Y137); 1-acyl-sn-glycerol-3-phosphate acyltransferase (Agpat1, Q9VYJ4); Glycerol-3-phosphate dehydrogenase [NAD(+)], cytoplasmic (Gpdh, Q9VML0); CDP-diacylglycerol--glycerol-3-phosphate 3-phosphatidyltransferase (PL D, Q9VE36); Phosphatidylglycerophosphatase and protein-tyrosine phosphatase 1 (PTPMT1, Q9VCI6); Probable cardiolipin synthase (CMP-forming) (CLS, Q9VBN4)

## Metabolites
Arachidonyl-CoA; CDP-DG(20:1(11Z)/20:4(5Z,8Z,11Z,14Z)); CDP-DG(20:4(5Z,8Z,11Z,14Z)/22:0); CL(20:1(11Z)/20:4(5Z,8Z,11Z,14Z)/20:4(5Z,8Z,11Z,14Z)/22:0); Coenzyme A; Cytidine monophosphate; Cytidine triphosphate; Dihydroxyacetone phosphate; Glycerol 3-phosphate; Gondoyl-CoA; Hydrogen Ion; LPA(20:1(11Z)/0:0); NAD; NADH; PA(20:1(11Z)/20:4(5Z,8Z,11Z,14Z)); PG(20:1(11Z)/20:4(5Z,8Z,11Z,14Z)); PGP(20:1(11Z)/20:4(5Z,8Z,11Z,14Z)); Phosphate; Pyrophosphate; Water

## References
PMID 21676256, PMID 22409430, PMID 21985965, PMID 10731132, PMID 12537568, PMID 12537572